# Biosynthesis of secondary metabolites - Crystallibacter crystallopoietes (part 2 of 3)
KEGG pathway acry01110
Organism: Crystallibacter crystallopoietes (Prokaryotes > Bacteria > Actinomycetota > Crystallibacter)
The steps and any description are KEGG's general ones. This genome's genes are matched to them by orthology.

Shikimate pathway, phosphoenolpyruvate + erythrose-4P => chorismate (module M00022, partly present):
(1) Phosphoenolpyruvate + D-Erythrose 4-phosphate <=> 2-Dehydro-3-deoxy-D-arabino-heptonate 7-phosphate. Phosphoenolpyruvate + D-Erythrose 4-phosphate + H2O <=> 2-Dehydro-3-deoxy-D-arabino-heptonate 7-phosphate + Orthophosphate (R01826, EC 2.5.1.54). Catalysed by 3-deoxy-7-phosphoheptulonate synthase: AC20117_02540, AC20117_17235.
(2) 2-Dehydro-3-deoxy-D-arabino-heptonate 7-phosphate <=> 3-Dehydroquinate. 2-Dehydro-3-deoxy-D-arabino-heptonate 7-phosphate <=> 3-Dehydroquinate + Orthophosphate (R03083, EC 4.2.3.4). Catalysed by 3-dehydroquinate synthase: AC20117_19145.
(3) 3-Dehydroquinate <=> 3-Dehydroshikimate. 3-Dehydroquinate <=> 3-Dehydroshikimate + H2O (R03084, EC 4.2.1.10). Catalysed by 3-dehydroquinate dehydratase II: AC20117_02685.
(4) 3-Dehydroshikimate <=> Shikimate. Reaction R02413. No gene is listed for this step.
(5) Shikimate <=> Shikimate 3-phosphate. ATP + Shikimate <=> ADP + Shikimate 3-phosphate (R02412, EC 2.7.1.71). Catalysed by shikimate kinase: AC20117_19150.
(6) Shikimate 3-phosphate <=> 5-O-(1-Carboxyvinyl)-3-phosphoshikimate. Phosphoenolpyruvate + Shikimate 3-phosphate <=> Orthophosphate + 5-O-(1-Carboxyvinyl)-3-phosphoshikimate (R03460, EC 2.5.1.19). Catalysed by 3-phosphoshikimate 1-carboxyvinyltransferase: AC20117_21880.
(7) 5-O-(1-Carboxyvinyl)-3-phosphoshikimate <=> Chorismate. 5-O-(1-Carboxyvinyl)-3-phosphoshikimate <=> Chorismate + Orthophosphate (R01714, EC 4.2.3.5). Catalysed by chorismate synthase: AC20117_19155.

Tryptophan biosynthesis, chorismate => tryptophan (module M00023, partly present):
(1) Chorismate <=> Anthranilate. Chorismate + Ammonia <=> Anthranilate + Pyruvate + H2O (R00985, EC 4.1.3.27). Catalysed by anthranilate synthase component I: AC20117_17890. Alternatively: Chorismate + L-Glutamine <=> Anthranilate + Pyruvate + L-Glutamate (R00986, EC 4.1.3.27). Catalysed by anthranilate synthase component I: AC20117_17890.
(2) Anthranilate <=> N-(5-Phospho-D-ribosyl)anthranilate. N-(5-Phospho-D-ribosyl)anthranilate + Diphosphate <=> Anthranilate + 5-Phospho-alpha-D-ribose 1-diphosphate (R01073, EC 2.4.2.18). Catalysed by anthranilate phosphoribosyltransferase: AC20117_18860.
(3) N-(5-Phospho-D-ribosyl)anthranilate <=> 1-(2-Carboxyphenylamino)-1-deoxy-D-ribulose 5-phosphate (R03509, EC 5.3.1.24). Catalysed by phosphoribosyl isomerase A: AC20117_16855.
(4) 1-(2-Carboxyphenylamino)-1-deoxy-D-ribulose 5-phosphate <=> Indoleglycerol phosphate. 1-(2-Carboxyphenylamino)-1-deoxy-D-ribulose 5-phosphate <=> Indoleglycerol phosphate + CO2 + H2O (R03508, EC 4.1.1.48). Catalysed by indole-3-glycerol phosphate synthase: AC20117_17905.
(5) Indoleglycerol phosphate <=> L-Tryptophan. L-Serine + Indoleglycerol phosphate <=> L-Tryptophan + D-Glyceraldehyde 3-phosphate + H2O (R02722, EC 4.2.1.20). Catalysed by tryptophan synthase alpha chain: AC20117_17915; tryptophan synthase beta chain: AC20117_17910.

Trehalose biosynthesis, D-glucose-1P => trehalose (module M00565, partly present):
(1) D-Glucose 1-phosphate <=> ADP-glucose. ATP + D-Glucose 1-phosphate <=> Diphosphate + ADP-glucose (R00948, EC 2.7.7.27). Catalysed by glucose-1-phosphate adenylyltransferase: AC20117_18440.
(2) ADP-glucose <=> Amylose. Reaction R02421. No gene is listed for this step.
(3) Amylose <=> Starch (R02110, EC 2.4.1.18). Catalysed by 1,4-alpha-glucan branching enzyme: AC20117_10420.
(4) Starch <=> Maltodextrin. Starch + n H2O <=> (n+1) Maltodextrin (R11261, EC 3.2.1.68). Catalysed by isoamylase: AC20117_01205.
(5) Maltodextrin <=> 1-alpha-D-[(1->4)-alpha-D-Glucosyl](n-1)-alpha-D-glucopyranoside (R01824, EC 5.4.99.15). Catalysed by (1->4)-alpha-D-glucan 1-alpha-D-glucosylmutase: AC20117_01200.
(6) 1-alpha-D-[(1->4)-alpha-D-Glucosyl](n-1)-alpha-D-glucopyranoside <=> alpha,alpha-Trehalose. 1-alpha-D-[(1->4)-alpha-D-Glucosyl](n-1)-alpha-D-glucopyranoside + H2O <=> alpha,alpha-Trehalose + Maltodextrin (R11256, EC 3.2.1.141). Catalysed by maltooligosyltrehalose trehalohydrolase: AC20117_01195.

Ornithine-ammonia cycle (module M00978, partly present):
(1) Ammonia <=> L-Glutamine. ATP + L-Glutamate + Ammonia <=> ADP + Orthophosphate + L-Glutamine (R00253, EC 6.3.1.2). Catalysed by glutamine synthetase: AC20117_12360, AC20117_17405, AC20117_17430, AC20117_18040.
(2) L-Glutamine <=> Carbamoyl phosphate. 2 ATP + L-Glutamine + HCO3- + H2O <=> 2 ADP + Orthophosphate + L-Glutamate + Carbamoyl phosphate (R00575, EC 6.3.5.5). Catalysed by carbamoyl-phosphate synthase large subunit: AC20117_19105; carbamoyl-phosphate synthase small subunit: AC20117_19110.
(3) Carbamoyl phosphate <=> L-Citrulline. Carbamoyl phosphate + L-Ornithine <=> Orthophosphate + L-Citrulline (R01398, EC 2.1.3.3). Catalysed by ornithine carbamoyltransferase: AC20117_16970.
(4) L-Citrulline <=> N-(L-Arginino)succinate. ATP + L-Citrulline + L-Aspartate <=> AMP + Diphosphate + N-(L-Arginino)succinate (R01954, EC 6.3.4.5). Catalysed by argininosuccinate synthase: AC20117_16980, AC20117_17665.
(5) N-(L-Arginino)succinate <=> L-Arginine. N-(L-Arginino)succinate <=> Fumarate + L-Arginine (R01086, EC 4.3.2.1). Catalysed by argininosuccinate lyase: AC20117_16985.
(6) L-Arginine <=> CO2 + Ammonia. Reaction R13308. No gene is listed for this step.

Glyoxylate cycle (module M00012, partly present):
(1) Acetyl-CoA + Oxaloacetate <=> Citrate. Citrate + CoA <=> Acetyl-CoA + H2O + Oxaloacetate (R00351, EC 2.3.3.1, 2.3.3.5). Catalysed by citrate synthase: AC20117_00725; 2-methylcitrate synthase: AC20117_17080.
(2) Citrate <=> cis-Aconitate. Citrate <=> cis-Aconitate + H2O (R01325, EC 4.2.1.3). Catalysed by aconitate hydratase: AC20117_11370, AC20117_17640.
(3) cis-Aconitate <=> Isocitrate. Isocitrate <=> cis-Aconitate + H2O (R01900, EC 4.2.1.3). Catalysed by aconitate hydratase: AC20117_11370, AC20117_17640.
(4) Isocitrate <=> Glyoxylate. Isocitrate <=> Succinate + Glyoxylate (R00479, EC 4.1.3.1). Catalysed by isocitrate/methylisocitrate lyase: AC20117_08645.
(5) Acetyl-CoA + Glyoxylate => (S)-Malate. Reaction R00472 or R00473 then R10612. No gene is listed for this step.
(6) (S)-Malate <=> Oxaloacetate. Reaction R00342. No gene is listed for this step.

Phenylalanine biosynthesis, chorismate => phenylpyruvate => phenylalanine (module M00024, partly present):
(1) Chorismate <=> Prephenate (R01715, EC 5.4.99.5). Catalysed by chorismate mutase: AC20117_00335.
(2) Prephenate <=> Phenylpyruvate. Prephenate <=> Phenylpyruvate + H2O + CO2 (R01373, EC 4.2.1.51, 4.2.1.91). Catalysed by cyclohexadienyl dehydratase: AC20117_03345; prephenate dehydratase: AC20117_03700, AC20117_07695.
(3) Phenylpyruvate <=> L-Phenylalanine. L-Phenylalanine + 2-Oxoglutarate <=> Phenylpyruvate + L-Glutamate (R00694, EC 2.6.1.1, 2.6.1.9). Catalysed by aspartate aminotransferase: AC20117_01730; histidinol-phosphate aminotransferase: AC20117_05335, AC20117_16840; aspartate aminotransferase: AC20117_12205.

Further reactions:
* OPC8-CoA <=> trans-2-Enoyl-OPC8-CoA. OPC8-CoA + FAD <=> trans-2-Enoyl-OPC8-CoA + FADH2 (R07888, EC 1.3.3.6). Catalysed by acyl-CoA oxidase: AC20117_18450.
* 3-Oxo-OPC8-CoA <=> OPC6-CoA. OPC6-CoA + Acetyl-CoA <=> CoA + 3-Oxo-OPC8-CoA (R07891, EC 2.3.1.16). Catalysed by acetyl-CoA acyltransferase: AC20117_17700.
* OPC6-CoA <=> trans-2-Enoyl-OPC6-CoA. OPC6-CoA + FAD <=> trans-2-Enoyl-OPC6-CoA + FADH2 (R07892, EC 1.3.3.6). Catalysed by acyl-CoA oxidase: AC20117_18450.
* 3-Oxo-OPC6-CoA <=> OPC4-CoA. OPC4-CoA + Acetyl-CoA <=> CoA + 3-Oxo-OPC6-CoA (R07895, EC 2.3.1.16). Catalysed by acetyl-CoA acyltransferase: AC20117_17700.
* OPC4-CoA <=> trans-2-Enoyl-OPC4-CoA. OPC4-CoA + FAD <=> trans-2-Enoyl-OPC4-CoA + FADH2 (R07896, EC 1.3.3.6). Catalysed by acyl-CoA oxidase: AC20117_18450.
* 3-Oxo-OPC4-CoA <=> (+)-7-Isojasmonic acid CoA. (+)-7-Isojasmonic acid CoA + Acetyl-CoA <=> CoA + 3-Oxo-OPC4-CoA (R07899, EC 2.3.1.16). Catalysed by acetyl-CoA acyltransferase: AC20117_17700.
* Acetyl-CoA <=> Acetoacetyl-CoA. 2 Acetyl-CoA <=> CoA + Acetoacetyl-CoA (R00238, EC 2.3.1.16, 2.3.1.9). Catalysed by acetyl-CoA C-acetyltransferase: AC20117_01675, AC20117_04710, AC20117_06905, AC20117_18460; acetyl-CoA acyltransferase: AC20117_17700.
* 2-Polyprenyl-6-hydroxyphenol <=> 2-Polyprenyl-6-methoxyphenol. 2-Polyprenyl-6-hydroxyphenol + S-Adenosyl-L-methionine <=> 2-Polyprenyl-6-methoxyphenol + S-Adenosyl-L-homocysteine (R08769, EC 2.1.1.222). Catalysed by 2-polyprenyl-6-hydroxyphenyl methylase / 3-demethylubiquinone-9 3-methyltransferase: AC20117_04160.
* 2-Methoxy-6-all-trans-polyprenyl-1,4-benzoquinol <=> 5-Methoxy-2-methyl-3-(all-trans-polyprenyl)benzene-1,4-diol. S-Adenosyl-L-methionine + 2-Methoxy-6-all-trans-polyprenyl-1,4-benzoquinol <=> S-Adenosyl-L-homocysteine + 5-Methoxy-2-methyl-3-(all-trans-polyprenyl)benzene-1,4-diol (R09737, EC 2.1.1.201). Catalysed by demethylmenaquinone methyltransferase / 2-methoxy-6-polyprenyl-1,4-benzoquinol methylase: AC20117_02245.
* 3-Demethylubiquinol <=> Ubiquinol. S-Adenosyl-L-methionine + 3-Demethylubiquinol <=> S-Adenosyl-L-homocysteine + Ubiquinol (R12657, EC 2.1.1.64). Catalysed by 2-polyprenyl-6-hydroxyphenyl methylase / 3-demethylubiquinone-9 3-methyltransferase: AC20117_04160.
* D-Fructose 6-phosphate <=> D-Mannose 6-phosphate. D-Mannose 6-phosphate <=> D-Fructose 6-phosphate (R00772, EC 5.3.1.8). Catalysed by mannose-6-phosphate isomerase: AC20117_13985.
* D-Mannose 6-phosphate <=> D-Mannose 1-phosphate (R01818, EC 5.4.2.8). Catalysed by phosphomannomutase: AC20117_10200, AC20117_14720, AC20117_15940.
* D-Mannose 1-phosphate <=> GDP-mannose. GTP + D-Mannose 1-phosphate <=> Diphosphate + GDP-mannose (R00885, EC 2.7.7.13). Catalysed by mannose-1-phosphate guanylyltransferase: AC20117_13710, AC20117_14715.
* Uroporphyrinogen III <=> Precorrin 2. 2 S-Adenosyl-L-methionine + Uroporphyrinogen III <=> 2 S-Adenosyl-L-homocysteine + Precorrin 2 (R03194, EC 2.1.1.107). Catalysed by uroporphyrin-III C-methyltransferase: AC20117_15920.
* Anthraniloyl-CoA <=> 2-Methylquinolin-4-ol. Anthraniloyl-CoA + 2 Malonyl-CoA <=> 2-Methylquinolin-4-ol + 3 CO2 + 3 CoA (R12049, EC 2.3.1.-). Catalysed by acyl carrier protein: AC20117_19995.
* Indoleglycerol phosphate <=> Indole. Indoleglycerol phosphate <=> Indole + D-Glyceraldehyde 3-phosphate (R02340, EC 4.2.1.20). Catalysed by tryptophan synthase alpha chain: AC20117_17915; tryptophan synthase beta chain: AC20117_17910.
* L-Methionine <=> S-Adenosyl-L-methionine. Orthophosphate + Diphosphate + S-Adenosyl-L-methionine <=> ATP + L-Methionine + H2O (R00177, EC 2.5.1.6). Catalysed by S-adenosylmethionine synthetase: AC20117_19075.
* O-Phospho-L-serine <=> N-[(2S)-2-Amino-2-carboxyethyl]-L-glutamate. O-Phospho-L-serine + L-Glutamate <=> N-[(2S)-2-Amino-2-carboxyethyl]-L-glutamate + Orthophosphate (R11705, EC 2.5.1.140). Catalysed by N-(2-amino-2-carboxyethyl)-L-glutamate synthase: AC20117_18575.
* L-Serine <=> O-Acetyl-L-serine. L-Serine + Acetyl-CoA <=> O-Acetyl-L-serine + CoA (R00586, EC 2.3.1.30). Catalysed by serine O-acetyltransferase: AC20117_06025, AC20117_19935.
* L-Arogenate <=> L-Phenylalanine. L-Arogenate <=> L-Phenylalanine + H2O + CO2 (R00691, EC 4.2.1.51, 4.2.1.91). Catalysed by cyclohexadienyl dehydratase: AC20117_03345; prephenate dehydratase: AC20117_03700, AC20117_07695.
* 3-Dehydroshikimate <=> 3,4-Dihydroxybenzoate. 3-Dehydroshikimate <=> 3,4-Dihydroxybenzoate + H2O (R01627, EC 4.2.1.118). Catalysed by 3-dehydroshikimate dehydratase: AC20117_10660.
* trans,trans-Farnesyl diphosphate <=> di-trans,poly-cis-Undecaprenyl diphosphate. trans,trans-Farnesyl diphosphate + 8 Isopentenyl diphosphate <=> di-trans,poly-cis-Undecaprenyl diphosphate + 8 Diphosphate (R06447, EC 2.5.1.31). Catalysed by undecaprenyl diphosphate synthase: AC20117_18930.
* Acyl-carrier protein + Malonyl-CoA <=> Malonyl-[acyl-carrier protein]. Malonyl-CoA + Acyl-carrier protein <=> CoA + Malonyl-[acyl-carrier protein] (R01626, EC 2.3.1.39). Catalysed by [acyl-carrier-protein] S-malonyltransferase: AC20117_19985.
* Acetyl-CoA <=> Malonyl-CoA. ATP + Acetyl-CoA + HCO3- <=> ADP + Orthophosphate + Malonyl-CoA (R00742, EC 6.4.1.2). Catalysed by acetyl-CoA/propionyl-CoA/long-chain acyl-CoA carboxylase, biotin carboxylase, biotin carboxyl carrier protein: AC20117_06515, AC20117_16000.
* Acetaldehyde <=> Acetate. Acetaldehyde + NAD+ + H2O <=> Acetate + NADH + H+ (R00710, EC 1.2.1.3). Catalysed by aldehyde dehydrogenase (NAD+): AC20117_09985.
* Acetate <=> Acetyl-CoA. ATP + Acetate + CoA <=> AMP + Diphosphate + Acetyl-CoA (R00235, EC 6.2.1.1). Catalysed by acetyl-CoA synthetase: AC20117_02680, AC20117_04875, AC20117_08375.
* Propanoyl-CoA + Acetyl-CoA <=> 2-Methylacetoacetyl-CoA. Propanoyl-CoA + Acetyl-CoA <=> CoA + 2-Methylacetoacetyl-CoA (R00927, EC 2.3.1.16). Catalysed by acetyl-CoA acyltransferase: AC20117_17700.
* cis-beta-D-Glucosyl-2-hydroxycinnamate <=> cis-2-Hydroxycinnamate. cis-beta-D-Glucosyl-2-hydroxycinnamate + H2O <=> cis-2-Hydroxycinnamate + D-Glucose (R04998, EC 3.2.1.21). Catalysed by beta-glucosidase: AC20117_17160; beta-glucosidase: AC20117_01565, AC20117_16380.
* Acetaldehyde <=> Acetate. Acetaldehyde + NADP+ + H2O <=> Acetate + NADPH + H+ (R00711, EC 1.2.1.-). Catalysed by aldehyde dehydrogenase: AC20117_16195.
* Malonyl-CoA <=> Dodecanoyl-[acyl-carrier protein]. Malonyl-CoA + Acetyl-CoA <=> Dodecanoyl-[acyl-carrier protein] (R11671). Catalysed by 3-oxoacyl-[acyl-carrier protein] reductase: AC20117_12250, AC20117_12935, AC20117_18355, AC20117_18465; [acyl-carrier-protein] S-malonyltransferase: AC20117_19985.
* L-Aspartate <=> Oxaloacetate. L-Aspartate + 2-Oxoglutarate <=> Oxaloacetate + L-Glutamate (R00355, EC 2.6.1.1). Catalysed by aspartate aminotransferase: AC20117_01730; aspartate aminotransferase: AC20117_12205.
* Pyruvate <=> Phosphoenolpyruvate. ATP + Pyruvate + H2O <=> AMP + Phosphoenolpyruvate + Orthophosphate (R00199, EC 2.7.9.2). Catalysed by pyruvate, water dikinase: AC20117_03125, AC20117_09955, AC20117_09960.
* Pyruvate <=> Phosphoenolpyruvate. ATP + Pyruvate <=> ADP + Phosphoenolpyruvate (R00200, EC 2.7.1.40). Catalysed by pyruvate kinase: AC20117_05970, AC20117_17935.
* Pyruvate <=> Acetyl-CoA. Pyruvate + CoA + NAD+ <=> Acetyl-CoA + CO2 + NADH + H+ (R00209, EC 1.2.1.104). Catalysed by pyruvate dehydrogenase E1 component subunit alpha: AC20117_04675; pyruvate dehydrogenase E1 component subunit beta: AC20117_04680; pyruvate dehydrogenase E1 component: AC20117_05960, AC20117_19975; dihydrolipoyl dehydrogenase: AC20117_17485; pyruvate dehydrogenase E2 component (dihydrolipoyllysine-residue acetyltransferase): AC20117_04685, AC20117_17480.
* Oxaloacetate <=> Phosphoenolpyruvate. GTP + Oxaloacetate <=> GDP + Phosphoenolpyruvate + CO2 (R00431, EC 4.1.1.32). Catalysed by phosphoenolpyruvate carboxykinase (GTP): AC20117_10175.
* Oxaloacetate <=> Phosphoenolpyruvate. ITP + Oxaloacetate <=> IDP + Phosphoenolpyruvate + CO2 (R00726, EC 4.1.1.32). Catalysed by phosphoenolpyruvate carboxykinase (GTP): AC20117_10175.
* Sinapyl alcohol <=> Syringyl lignin (R03919, EC 1.11.1.21). Catalysed by catalase-peroxidase: AC20117_14535.
* Dopamine <=> 3,4-Dihydroxyphenylacetaldehyde. Dopamine + H2O + Oxygen <=> 3,4-Dihydroxyphenylacetaldehyde + Ammonia + Hydrogen peroxide (R04300, EC 1.4.3.21). Catalysed by primary-amine oxidase: AC20117_21450.
* L-Tyrosine <=> 3-(4-Hydroxyphenyl)pyruvate. L-Tyrosine + 2-Oxoglutarate <=> 3-(4-Hydroxyphenyl)pyruvate + L-Glutamate (R00734, EC 2.6.1.1, 2.6.1.9). Catalysed by aspartate aminotransferase: AC20117_01730; histidinol-phosphate aminotransferase: AC20117_05335, AC20117_16840; aspartate aminotransferase: AC20117_12205.
* Coniferyl alcohol <=> Guaiacyl lignin (R02596, EC 1.11.1.21). Catalysed by catalase-peroxidase: AC20117_14535.
* 4-Coumaryl alcohol <=> p-Hydroxyphenyl lignin (R04007, EC 1.11.1.21). Catalysed by catalase-peroxidase: AC20117_14535.
* Isopentenyl diphosphate + Geranyl diphosphate <=> 2-cis,6-trans-Farnesyl diphosphate. Geranyl diphosphate + Isopentenyl diphosphate <=> 2-cis,6-trans-Farnesyl diphosphate + Diphosphate (R08528, EC 2.5.1.68). Catalysed by short-chain Z-isoprenyl diphosphate synthase: AC20117_13905.
* Dimethylallyl diphosphate <=> tRNA containing 6-isopentenyladenosine. Dimethylallyl diphosphate + tRNA adenine <=> Diphosphate + tRNA containing 6-isopentenyladenosine (R01122, EC 2.5.1.75). Catalysed by tRNA dimethylallyltransferase: AC20117_16805.
* Dimethylallyl diphosphate <=> 1-Hydroxy-2-methyl-2-butenyl 4-diphosphate. Dimethylallyl diphosphate + 2 Oxidized ferredoxin + H2O <=> 1-Hydroxy-2-methyl-2-butenyl 4-diphosphate + 2 Reduced ferredoxin + 2 H+ (R08210, EC 1.17.7.4). Catalysed by 4-hydroxy-3-methylbut-2-en-1-yl diphosphate reductase: AC20117_00830.
* Menaquinone <=> Menaquinol. Menaquinone + H+ + NADH <=> Menaquinol + NAD+ (R02964, EC 1.6.5.2). Catalysed by NAD(P)H dehydrogenase (quinone): AC20117_07660; NAD(P)H dehydrogenase (quinone): AC20117_05205, AC20117_16045.
* Phylloquinol <=> Phylloquinone. Phylloquinone + NADH + H+ <=> Phylloquinol + NAD+ (R03816, EC 1.6.5.2). Catalysed by NAD(P)H dehydrogenase (quinone): AC20117_07660; NAD(P)H dehydrogenase (quinone): AC20117_05205, AC20117_16045.
* L-Valine <=> 3-Methyl-2-oxobutanoic acid. L-Valine + Pyruvate <=> 3-Methyl-2-oxobutanoic acid + L-Alanine (R01215, EC 2.6.1.66). Catalysed by alanine-synthesizing transaminase: AC20117_00855.
* 2-Oxoglutarate <=> Succinyl-CoA. 2-Oxoglutarate + CoA + NAD+ <=> Succinyl-CoA + CO2 + NADH + H+ (R08549, EC 1.2.1.105). Catalysed by dihydrolipoyl dehydrogenase: AC20117_17485; multifunctional 2-oxoglutarate metabolism enzyme: kgd (AC20117_21855).
* L-Glutamate <=> 2-Oxoglutarate. 2 L-Glutamate + NADP+ <=> L-Glutamine + 2-Oxoglutarate + NADPH + H+ (R00114, EC 1.4.1.13). Catalysed by glutamate synthase (NADPH) large chain: AC20117_17925; glutamate synthase (NADPH) small chain: gltD (AC20117_17930).
* L-Glutamate <=> L-Glutamyl 5-phosphate. ATP + L-Glutamate <=> ADP + L-Glutamyl 5-phosphate (R00239, EC 2.7.2.11). Catalysed by glutamate 5-kinase: AC20117_19540.
* L-Glutamate <=> N-Acetyl-L-glutamate. Acetyl-CoA + L-Glutamate <=> CoA + N-Acetyl-L-glutamate (R00259, EC 2.3.1.1). Catalysed by amino-acid N-acetyltransferase: AC20117_07835; glutamate N-acetyltransferase / amino-acid N-acetyltransferase: AC20117_16955.
* N-Acetyl-L-glutamate <=> N-Acetyl-L-glutamate 5-phosphate. ATP + N-Acetyl-L-glutamate <=> ADP + N-Acetyl-L-glutamate 5-phosphate (R02649, EC 2.7.2.8). Catalysed by acetylglutamate kinase: AC20117_16960.
* L-Glutamate + L-Aspartate 4-semialdehyde <=> 2-Oxoglutarate + L-2,4-Diaminobutanoate (R06977, EC 2.6.1.76). Catalysed by diaminobutyrate-2-oxoglutarate transaminase: AC20117_07020, AC20117_07925, AC20117_20625.
* Uroporphyrinogen I <=> Coproporphyrinogen I. Uroporphyrinogen I <=> Coproporphyrinogen I + 4 CO2 (R04972, EC 4.1.1.37). Catalysed by uroporphyrinogen decarboxylase: AC20117_00525.
* Coproporphyrinogen III <=> Coproporphyrin III. Coproporphyrinogen III + 3 Oxygen <=> Coproporphyrin III + 3 Hydrogen peroxide (R04178, EC 1.3.3.15). Catalysed by protoporphyrinogen/coproporphyrinogen III oxidase: AC20117_00520.
* Protoporphyrin <=> Magnesium protoporphyrin. ATP + Protoporphyrin + Magnesium cation + H2O <=> ADP + Orthophosphate + Magnesium protoporphyrin + 2 H+ (R03877, EC 6.6.1.1). Catalysed by magnesium chelatase subunit I: AC20117_17970.
* Heme <=> Heme O. Heme + H2O + trans,trans-Farnesyl diphosphate <=> Heme O + Diphosphate (R07411, EC 2.5.1.141). Catalysed by heme o synthase: AC20117_18255.
* 3-Phospho-D-glycerate <=> 3-Phospho-D-glyceroyl phosphate. ATP + 3-Phospho-D-glycerate <=> ADP + 3-Phospho-D-glyceroyl phosphate (R01512, EC 2.7.2.3). Catalysed by phosphoglycerate kinase: AC20117_18205.
* 3-Phospho-D-glycerate <=> 3-Phosphonooxypyruvate. 3-Phospho-D-glycerate + NAD+ <=> 3-Phosphonooxypyruvate + NADH + H+ (R01513, EC 1.1.1.95). Catalysed by D-3-phosphoglycerate dehydrogenase / 2-oxoglutarate reductase: AC20117_20400.
* L-Serine <=> Pyruvate. L-Serine <=> Pyruvate + Ammonia (R00220, EC 4.3.1.17, 4.3.1.19). Catalysed by L-serine dehydratase: AC20117_03305, AC20117_11000; threonine dehydratase: AC20117_13865.
* L-Serine <=> O-Phospho-L-serine. O-Phospho-L-serine + H2O <=> L-Serine + Orthophosphate (R00582, EC 3.1.3.3). Catalysed by phosphoserine phosphatase: AC20117_18365, AC20117_22575.
* O-Phospho-L-serine <=> 3-Phosphonooxypyruvate. O-Phospho-L-serine + 2-Oxoglutarate <=> 3-Phosphonooxypyruvate + L-Glutamate (R04173, EC 2.6.1.52). Catalysed by phosphoserine aminotransferase: AC20117_10790.
* L-Serine <=> L-Cysteine. L-Serine + Hydrogen sulfide <=> L-Cysteine + H2O (R00891, EC 4.2.1.22). Catalysed by cystathionine beta-synthase: AC20117_01955.
* L-Serine <=> L-Cystathionine. L-Serine + L-Homocysteine <=> L-Cystathionine + H2O (R01290, EC 4.2.1.22). Catalysed by cystathionine beta-synthase: AC20117_01955.
* 2-(2'-Methylthio)ethylmalic acid <=> 3-(2'-Methylthio)ethylmalic acid (R08620, EC 4.2.1.170). Catalysed by 3-isopropylmalate/(R)-2-methylmalate dehydratase large subunit: AC20117_20275, AC20117_22645.
* 2-Oxo-5-methylthiopentanoic acid <=> Homomethionine. 2-Oxo-5-methylthiopentanoic acid + L-Amino acid <=> Homomethionine + 2-Oxo acid (R08622, EC 2.6.1.-). Catalysed by branched-chain amino acid aminotransferase: AC20117_06805, AC20117_20345.
* L-Homocysteine <=> L-Methionine. 5-Methyltetrahydropteroyltri-L-glutamate + L-Homocysteine <=> Tetrahydropteroyltri-L-glutamate + L-Methionine (R04405, EC 2.1.1.14). Catalysed by 5-methyltetrahydropteroyltriglutamate--homocysteine methyltransferase: AC20117_08395, AC20117_19500.
* D-Glycerate <=> 2-Phospho-D-glycerate. D-Glycerate + ATP <=> 2-Phospho-D-glycerate + ADP (R08572, EC 2.7.1.165). Catalysed by glycerate 2-kinase: AC20117_05770, AC20117_07595, AC20117_09465.
* 2-Phospho-D-glycerate <=> Phosphoenolpyruvate. 2-Phospho-D-glycerate <=> Phosphoenolpyruvate + H2O (R00658, EC 4.2.1.11). Catalysed by enolase 1/2/3: AC20117_13765.
* 2-Phospho-D-glycerate <=> 3-Phospho-D-glycerate (R01518, EC 5.4.2.11). Catalysed by 2,3-bisphosphoglycerate-dependent phosphoglycerate mutase: AC20117_10305.
* Ammonia <=> L-Glutamine. L-Glutamine + H2O <=> L-Glutamate + Ammonia (R00256, EC 3.5.1.2, 6.3.5.5). Catalysed by carbamoyl-phosphate synthase large subunit: AC20117_19105; carbamoyl-phosphate synthase small subunit: AC20117_19110; phosphoribosylformylglycinamidine synthase subunit PurQ / glutaminase: AC20117_08465.
* L-Proline <=> (S)-1-Pyrroline-5-carboxylate. L-Proline + NAD+ <=> (S)-1-Pyrroline-5-carboxylate + NADH + H+ (R01248, EC 1.5.1.2). Catalysed by pyrroline-5-carboxylate reductase: AC20117_02580.
* L-Proline <=> (S)-1-Pyrroline-5-carboxylate. L-Proline + NADP+ <=> (S)-1-Pyrroline-5-carboxylate + NADPH + H+ (R01251, EC 1.5.1.2). Catalysed by pyrroline-5-carboxylate reductase: AC20117_02580.
* L-Proline <=> (S)-1-Pyrroline-5-carboxylate. L-Proline + Quinone <=> (S)-1-Pyrroline-5-carboxylate + Hydroquinone (R01253, EC 1.5.5.2). Catalysed by RHH-type transcriptional regulator, proline utilization regulon repressor / proline dehydrogenase / delta 1-pyrroline-5-carboxylate dehydrogenase: AC20117_07945.
* ATP + Glycerol <=> ADP + sn-Glycerol 3-phosphate (R00847, EC 2.7.1.30). Catalysed by glycerol kinase: AC20117_19050.
* Links sn-Glycerol 3-phosphate and Glycerol. sn-Glycerol 3-phosphate + H2O <=> Glycerol + Orthophosphate (R00841, EC 3.1.3.21). Catalysed by glycerol-1-phosphatase: AC20117_17035.
* Links D-Glyceraldehyde and D-Glycerate. D-Glyceraldehyde + NAD+ + H2O <=> D-Glycerate + NADH + H+ (R01752, EC 1.2.1.3). Catalysed by aldehyde dehydrogenase (NAD+): AC20117_09985.
* Phosphatidate <=> CDP-diacylglycerol. CTP + Phosphatidate <=> Diphosphate + CDP-diacylglycerol (R01799, EC 2.7.7.41). Catalysed by phosphatidate cytidylyltransferase: AC20117_16435.
* Phosphatidate <=> 1-Acyl-sn-glycerol 3-phosphate. Phosphatidate + CoA <=> 1-Acyl-sn-glycerol 3-phosphate + Acyl-CoA (R02241, EC 2.3.1.51). Catalysed by 1-acyl-sn-glycerol-3-phosphate acyltransferase: AC20117_18170, AC20117_20260.
* ADP <=> ATP. ATP + NDP <=> ADP + Nucleoside triphosphate (R00331, EC 2.7.4.6). Catalysed by nucleoside-diphosphate kinase: AC20117_19575.
* L-Glutamate 5-semialdehyde <=> L-Glutamyl 5-phosphate. L-Glutamate 5-semialdehyde + Orthophosphate + NADP+ <=> L-Glutamyl 5-phosphate + NADPH + H+ (R03313, EC 1.2.1.41). Catalysed by glutamate-5-semialdehyde dehydrogenase: AC20117_19535.
* N-Acetyl-L-glutamate 5-semialdehyde <=> N-Acetyl-L-glutamate 5-phosphate. N-Acetyl-L-glutamate 5-semialdehyde + Orthophosphate + NADP+ <=> N-Acetyl-L-glutamate 5-phosphate + NADPH + H+ (R03443, EC 1.2.1.38). Catalysed by N-acetyl-gamma-glutamyl-phosphate reductase: AC20117_16950.
* N-Methylputrescine <=> 1-Methylpyrrolinium. N-Methylputrescine + Oxygen + H+ <=> 1-Methylpyrrolinium + Hydrogen peroxide + Ammonia (R04027, EC 1.4.3.21). Catalysed by primary-amine oxidase: AC20117_21450.
* sn-Glycerol 3-phosphate <=> Glycerone phosphate. sn-Glycerol 3-phosphate + NAD+ <=> Glycerone phosphate + NADH + H+ (R00842, EC 1.1.1.94). Catalysed by glycerol-3-phosphate dehydrogenase (NAD(P)+): AC20117_20255.
* sn-Glycerol 3-phosphate <=> Glycerone phosphate. sn-Glycerol 3-phosphate + NADP+ <=> Glycerone phosphate + NADPH + H+ (R00844, EC 1.1.1.94). Catalysed by glycerol-3-phosphate dehydrogenase (NAD(P)+): AC20117_20255.
